A KEGG organism pathway
Organism: Rhodococcus sp. 11-3 (Prokaryotes > Bacteria > Actinomycetota > Rhodococcus)
Derived from the reference map by orthology, which does not show that the pathway is active here.
Only part of this genome's gene assignments is listed here.

Reaction sequence 1 (genes listed for only part of it):
(1) D-Glucose 1-phosphate => UDP-glucose. Reaction R00289.
(2) UDP-glucose => Amylose. UDP-glucose + Amylose <=> UDP + Amylose (R00292, EC 2.4.1.11). Catalysed by glycogen synthase: KZJ41_17590.
(3) From the substrate of step 1: D-Glucose 1-phosphate => ADP-glucose. ATP + D-Glucose 1-phosphate <=> Diphosphate + ADP-glucose (R00948, EC 2.7.7.27). Catalysed by glucose-1-phosphate adenylyltransferase: glgC (KZJ41_09550).
(4) ADP-glucose => Amylose. Reaction R02421.
(5) Amylose <=> Starch (R02110, EC 2.4.1.18). Catalysed by 1,4-alpha-glucan branching enzyme: glgB (KZJ41_11495).

Reaction sequence 2 (genes listed for only part of it):
(1) D-Glucose 1-phosphate => ADP-glucose. Reaction R00948 (glgC), as in step 3 of reaction sequence 1.
(2) ADP-glucose => Amylose. Reaction R02421.
(3) Amylose => Starch. Reaction R02110 (glgB), as in step 5 of reaction sequence 1.
(4) Starch => Maltodextrin. Starch + n H2O <=> (n+1) Maltodextrin (R11261, EC 3.2.1.68). Catalysed by isoamylase: glgX (KZJ41_16180), glgX (KZJ41_17645).
(5) Maltodextrin <=> 1-alpha-D-[(1->4)-alpha-D-Glucosyl](n-1)-alpha-D-glucopyranoside (R01824, EC 5.4.99.15). Catalysed by (1->4)-alpha-D-glucan 1-alpha-D-glucosylmutase: treY (KZJ41_16185).
(6) 1-alpha-D-[(1->4)-alpha-D-Glucosyl](n-1)-alpha-D-glucopyranoside => alpha,alpha-Trehalose. 1-alpha-D-[(1->4)-alpha-D-Glucosyl](n-1)-alpha-D-glucopyranoside + H2O <=> alpha,alpha-Trehalose + Maltodextrin (R11256, EC 3.2.1.141). Catalysed by maltooligosyltrehalose trehalohydrolase: treZ (KZJ41_16275).

Reaction sequence 3:
(1) Starch => D-Glucose 1-phosphate. Starch + Orthophosphate <=> Amylose + D-Glucose 1-phosphate (R02111, EC 2.4.1.1). Catalysed by glycogen phosphorylase: glgP (KZJ41_11505); 4-alpha-glucanotransferase: malQ (KZJ41_10980).
(2) D-Glucose 1-phosphate <=> D-Glucose 6-phosphate (R08639, EC 5.4.2.2). Catalysed by phosphoglucomutase: pgm (KZJ41_17870).

Further reactions:
  D-Glucose => D-Glucose 6-phosphate. ATP + D-Glucose <=> ADP + D-Glucose 6-phosphate (R00299, EC 2.7.1.2). Catalysed by glucokinase: KZJ41_16585, KZJ41_23965, KZJ41_26900.
  D-Glucose 6-phosphate <=> D-Fructose 6-phosphate (R00771, EC 5.3.1.9). Catalysed by glucose-6-phosphate isomerase: pgi (KZJ41_07300), pgi (KZJ41_26030).
  alpha,alpha'-Trehalose 6-phosphate => alpha,alpha-Trehalose. alpha,alpha'-Trehalose 6-phosphate + H2O <=> alpha,alpha-Trehalose + Orthophosphate (R02778, EC 3.1.3.12). Catalysed by trehalose 6-phosphate phosphatase: otsB (KZJ41_02925), otsB (KZJ41_11810).
  D-Glucose 1-phosphate + ADP-glucose => alpha-Maltose 1-phosphate. ADP-glucose + D-Glucose 1-phosphate <=> ADP + alpha-Maltose 1-phosphate (R11530, EC 2.4.1.342). Catalysed by alpha-maltose-1-phosphate synthase: glgA (KZJ41_09545).
  alpha-Maltose 1-phosphate => Amylose. alpha-Maltose 1-phosphate + Amylose(n) <=> Orthophosphate + Amylose(n+2) (R09994, EC 2.4.99.16). Catalysed by starch synthase (maltosyl-transferring): KZJ41_11500.
  Cellobiose => D-Glucose. Cellobiose + H2O <=> 2 D-Glucose (R00306, EC 3.2.1.21). Catalysed by beta-glucosidase: KZJ41_16050.
  Cellodextrin => Cellobiose + D-Glucose. Cellodextrin + (n-2) H2O <=> (n-2) D-Glucose + Cellobiose (R02887, EC 3.2.1.21). Catalysed by beta-glucosidase: KZJ41_16050.
  Starch <=> Dextrin + Maltose (R02112, EC 3.2.1.1). Catalysed by maltose alpha-D-glucosyltransferase / alpha-amylase: treS (KZJ41_06500).
  Maltose => D-Glucose. Maltose + H2O <=> 2 D-Glucose (R00028, EC 3.2.1.20). Catalysed by alpha-glucosidase: KZJ41_11930.
  Maltose <=> alpha,alpha-Trehalose (R01557, EC 5.4.99.16). Catalysed by maltose alpha-D-glucosyltransferase / alpha-amylase: treS.
  Maltose => D-Glucose + Amylose. Amylose + n D-Glucose <=> n Maltose (R05196, EC 2.4.1.25). Catalysed by 4-alpha-glucanotransferase: malQ.
  Maltodextrin => Maltose. Maltodextrin + H2O <=> Maltose (R11262, EC 3.2.1.1). Catalysed by maltose alpha-D-glucosyltransferase / alpha-amylase: treS.
  Sucrose => D-Glucose + D-Fructose. Sucrose + H2O <=> D-Fructose + D-Glucose (R00801, EC 3.2.1.20). Catalysed by alpha-glucosidase: KZJ41_11930.
  beta-D-Glucoside => D-Glucose. beta-D-Glucoside + H2O <=> D-Glucose + ROH (R03527, EC 3.2.1.21). Catalysed by beta-glucosidase: KZJ41_16050.

Name of this pathway: Starch and sucrose metabolism - Rhodococcus sp. 11-3
KEGG pathway rhou00500
Class: Metabolism > Carbohydrate metabolism

Modules complete in this genome:
  Glycogen biosynthesis, glucose-1P => glycogen/starch (M00854)
